One subsystem of AGORA2 Escherichia coli KTE138, a genome-scale metabolic model of Escherichia coli KTE138, version 2.01: 1156 reactions (part 6 of 6).

- SCH 57871 Glucuronide [extracellular space] <=> SCH 57871 Glucuronide [periplasm]. SCH 57871 Glucuronide diffusion extracellular to periplasm, no gene assigned.
- H+ [periplasm] + SCH 57871 Glucuronide [periplasm] => H+ [cytosol] + SCH 57871 Glucuronide [cytosol]. Glucuronate transport in via proton symport SCH 57871 Glucuronide, periplasmatic, no gene assigned.
- SCH 57871 [cytosol] => SCH 57871 [periplasm]. beta-glucuronidase reaction product export SCH 57871, periplasmatic, no gene assigned.
- SCH 57871 [extracellular space] <=> SCH 57871 [periplasm]. SCH 57871 diffusion extracellular to periplasm, no gene assigned.
- selenite [extracellular space] <=> selenite [periplasm]. selenite diffusion extracellular to periplasm, no gene assigned.
- selenate [extracellular space] <=> selenate [periplasm]. selenate diffusion extracellular to periplasm, no gene assigned.
- D-serine [extracellular space] <=> D-serine [periplasm]. D-serine diffusion extracellular to periplasm, no gene assigned.
- H+ [periplasm] + D-serine [periplasm] <=> H+ [cytosol] + D-serine [cytosol]. d_Serine transport via proton symport, periplasmatic, no gene assigned.
- L-serine [extracellular space] <=> L-serine [periplasm]. L-serine diffusion extracellular to periplasm, no gene assigned.
- H+ [periplasm] + L-serine [periplasm] => H+ [cytosol] + L-serine [cytosol]. Major Facilitator (Mfs) Tcdb:2.A.18.8.1, periplasmatic, no gene assigned.
- L-serine [periplasm] <=> L-serine [cytosol]. Major Facilitator (Mfs) Tcdb:2.A.1.44.1, periplasmatic, no gene assigned.
- Nw 1689 Acyl Glucuronide [extracellular space] <=> Nw 1689 Acyl Glucuronide [periplasm]. Nw 1689 Acyl Glucuronide diffusion extracellular to periplasm, no gene assigned.
- H+ [periplasm] + Nw 1689 Acyl Glucuronide [periplasm] => H+ [cytosol] + Nw 1689 Acyl Glucuronide [cytosol]. Glucuronate transport in via proton symport Nw 1689 Acyl Glucuronide, periplasmatic, no gene assigned.
- Nw 1689 (N-Dealkylated Safinamide) [cytosol] => Nw 1689 (N-Dealkylated Safinamide) [periplasm]. beta-glucuronidase reaction product export Nw 1689 (N-Dealkylated Safinamide), periplasmatic, no gene assigned.
- Nw 1689 (N-Dealkylated Safinamide) [extracellular space] <=> Nw 1689 (N-Dealkylated Safinamide) [periplasm]. Nw 1689 (N-Dealkylated Safinamide) diffusion extracellular to periplasm, no gene assigned.
- Sulfathiazole Glucuronide [extracellular space] <=> Sulfathiazole Glucuronide [periplasm]. Sulfathiazole Glucuronide diffusion extracellular to periplasm, no gene assigned.
- H+ [periplasm] + Sulfathiazole Glucuronide [periplasm] => H+ [cytosol] + Sulfathiazole Glucuronide [cytosol]. Glucuronate transport in via proton symport Sulfathiazole Glucuronide, periplasmatic, no gene assigned.
- Sulfathiazole [cytosol] => Sulfathiazole [periplasm]. beta-glucuronidase reaction product export Sulfathiazole, periplasmatic, no gene assigned.
- Sulfathiazole [extracellular space] <=> Sulfathiazole [periplasm]. Sulfathiazole diffusion extracellular to periplasm, no gene assigned.
- Siroheme [extracellular space] <=> Siroheme [periplasm]. Siroheme diffusion extracellular to periplasm, no gene assigned.
- ATP [cytosol] + H2O [cytosol] + Siroheme [periplasm] => ADP [cytosol] + H+ [cytosol] + phosphate [cytosol] + Siroheme [cytosol]. Siroheme transport via ABC system, periplasmatic, no gene assigned.
- simvastatin-acyl-glucuronide [extracellular space] <=> simvastatin-acyl-glucuronide [periplasm]. simvastatin-acyl-glucuronide diffusion extracellular to periplasm, no gene assigned.
- H+ [periplasm] + simvastatin-acyl-glucuronide [periplasm] => H+ [cytosol] + simvastatin-acyl-glucuronide [cytosol]. Glucuronate transport in via proton symport simvastatin-acyl-glucuronide, periplasmatic, no gene assigned.
- 2-Sulfamoylacetylphenol Glucuronide [extracellular space] <=> 2-Sulfamoylacetylphenol Glucuronide [periplasm]. 2-Sulfamoylacetylphenol Glucuronide diffusion extracellular to periplasm, no gene assigned.
- H+ [periplasm] + 2-Sulfamoylacetylphenol Glucuronide [periplasm] => H+ [cytosol] + 2-Sulfamoylacetylphenol Glucuronide [cytosol]. Glucuronate transport in via proton symport 2-Sulfamoylacetylphenol Glucuronide, periplasmatic, no gene assigned.
- 2-Sulfamoylacetylphenol [cytosol] => 2-Sulfamoylacetylphenol [periplasm]. beta-glucuronidase reaction product export 2-Sulfamoylacetylphenol, periplasmatic, no gene assigned.
- 2-Sulfamoylacetylphenol [extracellular space] <=> 2-Sulfamoylacetylphenol [periplasm]. 2-Sulfamoylacetylphenol diffusion extracellular to periplasm, no gene assigned.
- simvastatin dihydroxy acid form [cytosol] => simvastatin dihydroxy acid form [periplasm]. beta-glucuronidase reaction product export simvastatin dihydroxy acid form, periplasmatic, no gene assigned.
- simvastatin dihydroxy acid form [extracellular space] <=> simvastatin dihydroxy acid form [periplasm]. simvastatin dihydroxy acid form diffusion extracellular to periplasm, no gene assigned.
- SN38 glucuronide [extracellular space] <=> SN38 glucuronide [periplasm]. SN38 glucuronide diffusion extracellular to periplasm, no gene assigned.
- H+ [periplasm] + SN38 glucuronide [periplasm] => H+ [cytosol] + SN38 glucuronide [cytosol]. Glucuronate transport in via proton symport SN38 glucuronide, periplasmatic, no gene assigned.
- SN-38 [cytosol] => SN-38 [periplasm]. beta-glucuronidase reaction product export SN-38 (active metabolite of irinotecan), periplasmatic, no gene assigned.
- SN-38 [extracellular space] <=> SN-38 [periplasm]. SN-38 diffusion extracellular to periplasm, no gene assigned.
- sulfate [extracellular space] <=> sulfate [periplasm]. sulfate diffusion extracellular to periplasm, no gene assigned.
- H+ [periplasm] + sulfate [periplasm] <=> H+ [cytosol] + sulfate [cytosol]. sulfate transport in via proton symport, periplasmatic, no gene assigned.
- ATP [cytosol] + H2O [cytosol] + sulfate [periplasm] => ADP [cytosol] + H+ [cytosol] + phosphate [cytosol] + sulfate [cytosol]. sulfate transport via ABC system, periplasmatic (EC 3.6.3.25), no gene assigned.
- Spermidine [extracellular space] <=> Spermidine [periplasm]. Spermidine diffusion extracellular to periplasm, no gene assigned.
- ATP [cytosol] + H2O [cytosol] + Spermidine [periplasm] => ADP [cytosol] + H+ [cytosol] + phosphate [cytosol] + Spermidine [cytosol]. spermidine transport via ABC system, periplasmatic (EC 3.6.3.31), no gene assigned.
- Sulfinpyrazone Glucuronide [extracellular space] <=> Sulfinpyrazone Glucuronide [periplasm]. Sulfinpyrazone Glucuronide diffusion extracellular to periplasm, no gene assigned.
- H+ [periplasm] + Sulfinpyrazone Glucuronide [periplasm] => H+ [cytosol] + Sulfinpyrazone Glucuronide [cytosol]. Glucuronate transport in via proton symport Sulfinpyrazone Glucuronide, periplasmatic, no gene assigned.
- Sulfinpyrazone Sulfone Glucuronide [extracellular space] <=> Sulfinpyrazone Sulfone Glucuronide [periplasm]. Sulfinpyrazone Sulfone Glucuronide diffusion extracellular to periplasm, no gene assigned.
- H+ [periplasm] + Sulfinpyrazone Sulfone Glucuronide [periplasm] => H+ [cytosol] + Sulfinpyrazone Sulfone Glucuronide [cytosol]. Glucuronate transport in via proton symport Sulfinpyrazone Sulfone Glucuronide, periplasmatic, no gene assigned.
- Sulfinpyrazone Sulfone [cytosol] => Sulfinpyrazone Sulfone [periplasm]. beta-glucuronidase reaction product export Sulfinpyrazone Sulfone, periplasmatic, no gene assigned.
- Sulfinpyrazone Sulfone [extracellular space] <=> Sulfinpyrazone Sulfone [periplasm]. Sulfinpyrazone Sulfone diffusion extracellular to periplasm, no gene assigned.
- Sulfinpyrazone [cytosol] => Sulfinpyrazone [periplasm]. beta-glucuronidase reaction product export Sulfinpyrazone, periplasmatic, no gene assigned.
- Sulfinpyrazone [extracellular space] <=> Sulfinpyrazone [periplasm]. Sulfinpyrazone diffusion extracellular to periplasm, no gene assigned.
- Sitagliptin M3 (Ether Glucuronide Conjugate Of A Hydroxylated Derivative) [extracellular space] <=> Sitagliptin M3 (Ether Glucuronide Conjugate Of A Hydroxylated Derivative) [periplasm]. Sitagliptin M3 (Ether Glucuronide Conjugate Of A Hydroxylated Derivative) diffusion extracellular to periplasm, no gene assigned.
- H+ [periplasm] + Sitagliptin M3 (Ether Glucuronide Conjugate Of A Hydroxylated Derivative) [periplasm] => H+ [cytosol] + Sitagliptin M3 (Ether Glucuronide Conjugate Of A Hydroxylated Derivative) [cytosol]. Glucuronate transport in via proton symport Sitagliptin M3 (Ether Glucuronide Conjugate Of A Hydroxylated Derivative), periplasm... <Preview truncated at 128 characters>, no gene assigned.
- Sitagliptin M4 (N-Carbomyl Glucuronide Conjugate) [extracellular space] <=> Sitagliptin M4 (N-Carbomyl Glucuronide Conjugate) [periplasm]. Sitagliptin M4 (N-Carbomyl Glucuronide Conjugate) diffusion extracellular to periplasm, no gene assigned.
- H+ [periplasm] + Sitagliptin M4 (N-Carbomyl Glucuronide Conjugate) [periplasm] => H+ [cytosol] + Sitagliptin M4 (N-Carbomyl Glucuronide Conjugate) [cytosol]. Glucuronate transport in via proton symport Sitagliptin M4 (N-Carbomyl Glucuronide Conjugate), periplasmatic, no gene assigned.
- Sitagliptin [cytosol] => Sitagliptin [periplasm]. beta-glucuronidase reaction product export Sitagliptin, periplasmatic, no gene assigned.
- Sitagliptin [extracellular space] <=> Sitagliptin [periplasm]. Sitagliptin diffusion extracellular to periplasm, no gene assigned.
- Stachyose [extracellular space] <=> Stachyose [periplasm]. Stachyose diffusion extracellular to periplasm, no gene assigned.
- ATP [cytosol] + H2O [cytosol] + Stachyose [periplasm] => ADP [cytosol] + H+ [cytosol] + phosphate [cytosol] + Stachyose [cytosol]. stachyose transport via ABC system (import), periplasmatic, no gene assigned.
- Sucrose [extracellular space] <=> Sucrose [periplasm]. Sucrose diffusion extracellular to periplasm, no gene assigned.
- Phosphoenolpyruvate [cytosol] + Sucrose [periplasm] => Pyruvate [cytosol] + Sucrose 6-phosphate [cytosol]. sucrose transport via PEP:Pyr PTS, periplasmatic, no gene assigned.
- sulfoacetate [extracellular space] <=> sulfoacetate [periplasm]. sulfoacetate diffusion extracellular to periplasm, no gene assigned.
- ATP [cytosol] + H2O [cytosol] + sulfoacetate [periplasm] => ADP [cytosol] + H+ [cytosol] + phosphate [cytosol] + sulfoacetate [cytosol]. sulfoacetate transport via ABC system, periplasmatic, no gene assigned.
- S-4-Hydroxywarfarin Glucuronate [extracellular space] <=> S-4-Hydroxywarfarin Glucuronate [periplasm]. S-4-Hydroxywarfarin Glucuronate diffusion extracellular to periplasm, no gene assigned.
- S-4-Hydroxywarfarin Glucuronate [periplasm] + H+ [periplasm] => S-4-Hydroxywarfarin Glucuronate [cytosol] + H+ [cytosol]. Glucuronate transport in via proton symport S-4-Hydroxywarfarin Glucuronate, periplasmatic, no gene assigned.
- S-4-Hydroxywarfarin [cytosol] => S-4-Hydroxywarfarin [periplasm]. beta-glucuronidase reaction product export S-4-Hydroxywarfarin, periplasmatic, no gene assigned.
- S-4-Hydroxywarfarin [extracellular space] <=> S-4-Hydroxywarfarin [periplasm]. S-4-Hydroxywarfarin diffusion extracellular to periplasm, no gene assigned.
- S-6-Hydroxywarfarin Glucuronate [extracellular space] <=> S-6-Hydroxywarfarin Glucuronate [periplasm]. S-6-Hydroxywarfarin Glucuronate diffusion extracellular to periplasm, no gene assigned.
- S-6-Hydroxywarfarin Glucuronate [periplasm] + H+ [periplasm] => S-6-Hydroxywarfarin Glucuronate [cytosol] + H+ [cytosol]. Glucuronate transport in via proton symport S-6-Hydroxywarfarin Glucuronate, periplasmatic, no gene assigned.
- S-6-Hydroxywarfarin [cytosol] => S-6-Hydroxywarfarin [periplasm]. beta-glucuronidase reaction product export S-6-Hydroxywarfarin, periplasmatic, no gene assigned.
- S-6-Hydroxywarfarin [extracellular space] <=> S-6-Hydroxywarfarin [periplasm]. S-6-Hydroxywarfarin diffusion extracellular to periplasm, no gene assigned.
- D-Tagaturonate [extracellular space] <=> D-Tagaturonate [periplasm]. D-Tagaturonate diffusion extracellular to periplasm, no gene assigned.
- ATP [cytosol] + H2O [cytosol] + D-Tagaturonate [periplasm] => ADP [cytosol] + H+ [cytosol] + phosphate [cytosol] + D-Tagaturonate [cytosol]. D-Tagaturonate transport via ABC system, periplasmatic, no gene assigned.
- N-(2-Methyl-3-Chlorophenyl)-Anthranilic Acid [extracellular space] <=> N-(2-Methyl-3-Chlorophenyl)-Anthranilic Acid [periplasm]. N-(2-Methyl-3-Chlorophenyl)-Anthranilic Acid diffusion extracellular to periplasm, no gene assigned.
- H+ [periplasm] + N-(2-Methyl-3-Chlorophenyl)-Anthranilic Acid [periplasm] => H+ [cytosol] + N-(2-Methyl-3-Chlorophenyl)-Anthranilic Acid [cytosol]. Glucuronate transport in via proton symport N-(2-Methyl-3-Chlorophenyl)-Anthranilic Acid, periplasmatic, no gene assigned.
- Taurine [extracellular space] <=> Taurine [periplasm]. Taurine diffusion extracellular to periplasm, no gene assigned.
- ATP [cytosol] + H2O [cytosol] + Taurine [periplasm] => ADP [cytosol] + H+ [cytosol] + phosphate [cytosol] + Taurine [cytosol]. taurine transport via ABC system, periplasmatic (EC 3.6.3.36), no gene assigned.
- taurocholate [extracellular space] <=> taurocholate [periplasm]. Taurocholate diffusion extracellular to periplasm, no gene assigned.
- taurochenodeoxycholate [extracellular space] <=> taurochenodeoxycholate [periplasm]. taurochenodeoxycholate diffusion extracellular to periplasm, no gene assigned.
- Taurodeoxycholic acid [extracellular space] <=> Taurodeoxycholic acid [periplasm]. Taurodeoxycholic acid diffusion extracellular to periplasm, no gene assigned.
- Troglitazone Glucuronide [extracellular space] <=> Troglitazone Glucuronide [periplasm]. Troglitazone Glucuronide diffusion extracellular to periplasm, no gene assigned.
- H+ [periplasm] + Troglitazone Glucuronide [periplasm] => H+ [cytosol] + Troglitazone Glucuronide [cytosol]. Glucuronate transport in via proton symport Troglitazone Glucuronide, periplasmatic, no gene assigned.
- Troglitazone [cytosol] => Troglitazone [periplasm]. beta-glucuronidase reaction product export Troglitazone, periplasmatic, no gene assigned.
- Troglitazone [extracellular space] <=> Troglitazone [periplasm]. Troglitazone diffusion extracellular to periplasm, no gene assigned.
- 5,6,7,8-Tetrahydrofolate [cytosol] => 5,6,7,8-Tetrahydrofolate [periplasm]. Tetrahydrofolate secretion, periplasmatic, no gene assigned.
- 5,6,7,8-Tetrahydrofolate [extracellular space] <=> 5,6,7,8-Tetrahydrofolate [periplasm]. 5,6,7,8-Tetrahydrofolate diffusion extracellular to periplasm, no gene assigned.
- Thiamin [extracellular space] <=> Thiamin [periplasm]. Thiamin diffusion extracellular to periplasm, no gene assigned.
- ATP [cytosol] + H2O [cytosol] + Thiamin [periplasm] => ADP [cytosol] + H+ [cytosol] + phosphate [cytosol] + Thiamin [cytosol]. thiamine transport via ABC system, periplasmatic, no gene assigned.
- Thiamin [cytosol] => Thiamin [periplasm]. Thiamine export via diffusion, periplasmatic, no gene assigned.
- L-threonine [extracellular space] <=> L-threonine [periplasm]. L-threonine diffusion extracellular to periplasm, no gene assigned.
- H+ [periplasm] + L-threonine [periplasm] <=> H+ [cytosol] + L-threonine [cytosol]. L-threonine reversible transport via proton symport, periplasmatic, no gene assigned.
- thiomethyl-sulphoxide-conjugate-acetaminophen [cytosol] => thiomethyl-sulphoxide-conjugate-acetaminophen [periplasm]. beta-glucuronidase reaction product export thiomethyl-sulphoxide-conjugate-acetaminophen, periplasmatic, no gene assigned.
- thiomethyl-sulphoxide-conjugate-acetaminophen [extracellular space] <=> thiomethyl-sulphoxide-conjugate-acetaminophen [periplasm]. thiomethyl-sulphoxide-conjugate-acetaminophen diffusion extracellular to periplasm, no gene assigned.
- Thymidine [extracellular space] <=> Thymidine [periplasm]. Thymidine diffusion extracellular to periplasm, no gene assigned.
- H+ [periplasm] + Thymidine [periplasm] <=> H+ [cytosol] + Thymidine [cytosol]. Thymidine Transport in via Proton Symport Reversible, periplasmatic, no gene assigned.
- Sodium [periplasm] + Thymidine [periplasm] => Sodium [cytosol] + Thymidine [cytosol]. Thymidine Transport in via Sodium Symport, periplasmatic, no gene assigned.
- Tolfenamic Acid 1A [cytosol] => Tolfenamic Acid 1A [periplasm]. beta-glucuronidase reaction product export Tolfenamic Acid 1A, periplasmatic, no gene assigned.
- Tolfenamic Acid 1A [extracellular space] <=> Tolfenamic Acid 1A [periplasm]. Tolfenamic Acid 1A diffusion extracellular to periplasm, no gene assigned.
- Tolfenamic Acid 1B [cytosol] => Tolfenamic Acid 1B [periplasm]. beta-glucuronidase reaction product export Tolfenamic Acid 1B, periplasmatic, no gene assigned.
- Tolfenamic Acid 1B [extracellular space] <=> Tolfenamic Acid 1B [periplasm]. Tolfenamic Acid 1B diffusion extracellular to periplasm, no gene assigned.
- Tolfenamic Acid 1X [cytosol] => Tolfenamic Acid 1X [periplasm]. beta-glucuronidase reaction product export Tolfenamic Acid 1X, periplasmatic, no gene assigned.
- Tolfenamic Acid 1X [extracellular space] <=> Tolfenamic Acid 1X [periplasm]. Tolfenamic Acid 1X diffusion extracellular to periplasm, no gene assigned.
- Tolfenamic Acid 2A [cytosol] => Tolfenamic Acid 2A [periplasm]. beta-glucuronidase reaction product export Tolfenamic Acid 2A, periplasmatic, no gene assigned.
- Tolfenamic Acid 2A [extracellular space] <=> Tolfenamic Acid 2A [periplasm]. Tolfenamic Acid 2A diffusion extracellular to periplasm, no gene assigned.
- Tolfenamic Acid 2 [cytosol] => Tolfenamic Acid 2 [periplasm]. beta-glucuronidase reaction product export Tolfenamic Acid 2, periplasmatic, no gene assigned.
- Tolfenamic Acid 2 [extracellular space] <=> Tolfenamic Acid 2 [periplasm]. Tolfenamic Acid 2 diffusion extracellular to periplasm, no gene assigned.
- Tolfenamic Acid 3 [cytosol] => Tolfenamic Acid 3 [periplasm]. beta-glucuronidase reaction product export Tolfenamic Acid 3, periplasmatic, no gene assigned.
- Tolfenamic Acid 3 [extracellular space] <=> Tolfenamic Acid 3 [periplasm]. Tolfenamic Acid 3 diffusion extracellular to periplasm, no gene assigned.
- Tolfenamic Acid 4 [cytosol] => Tolfenamic Acid 4 [periplasm]. beta-glucuronidase reaction product export Tolfenamic Acid 4, periplasmatic, no gene assigned.
- Tolfenamic Acid 4 [extracellular space] <=> Tolfenamic Acid 4 [periplasm]. Tolfenamic Acid 4 diffusion extracellular to periplasm, no gene assigned.
- N-(2-Hydroxymethyl-3-Chlorophenyl)-Anthranilic Acid [extracellular space] <=> N-(2-Hydroxymethyl-3-Chlorophenyl)-Anthranilic Acid [periplasm]. N-(2-Hydroxymethyl-3-Chlorophenyl)-Anthranilic Acid  diffusion extracellular to periplasm, no gene assigned.
- H+ [periplasm] + N-(2-Hydroxymethyl-3-Chlorophenyl)-Anthranilic Acid [periplasm] => H+ [cytosol] + N-(2-Hydroxymethyl-3-Chlorophenyl)-Anthranilic Acid [cytosol]. Glucuronate transport in via proton symport N-(2-Hydroxymethyl-3-Chlorophenyl)-Anthranilic Acid, periplasmatic, no gene assigned.
- N-(2-Hydroxymethyl-3-Chloro-4-Hydroxyphenyl)-Anthranilic Acid [extracellular space] <=> N-(2-Hydroxymethyl-3-Chloro-4-Hydroxyphenyl)-Anthranilic Acid [periplasm]. N-(2-Hydroxymethyl-3-Chloro-4-Hydroxyphenyl)-Anthranilic Acid  diffusion extracellular to periplasm, no gene assigned.
- H+ [periplasm] + N-(2-Hydroxymethyl-3-Chloro-4-Hydroxyphenyl)-Anthranilic Acid [periplasm] => H+ [cytosol] + N-(2-Hydroxymethyl-3-Chloro-4-Hydroxyphenyl)-Anthranilic Acid [cytosol]. Glucuronate transport in via proton symport N-(2-Hydroxymethyl-3-Chloro-4-Hydroxyphenyl)-Anthranilic Acid, periplasmatic, no gene assigned.
- N-(2-Formyl-3-Chlorophenyl) Anthranilic Acid [extracellular space] <=> N-(2-Formyl-3-Chlorophenyl) Anthranilic Acid [periplasm]. N-(2-Formyl-3-Chlorophenyl) Anthranilic Acid  diffusion extracellular to periplasm, no gene assigned.
- H+ [periplasm] + N-(2-Formyl-3-Chlorophenyl) Anthranilic Acid [periplasm] => H+ [cytosol] + N-(2-Formyl-3-Chlorophenyl) Anthranilic Acid [cytosol]. Glucuronate transport in via proton symport N-(2-Formyl-3-Chlorophenyl) Anthranilic Acid, periplasmatic, no gene assigned.
- Tolfenamic Acid M4A [extracellular space] <=> Tolfenamic Acid M4A [periplasm]. Tolfenamic Acid M4A diffusion extracellular to periplasm, no gene assigned.
- H+ [periplasm] + Tolfenamic Acid M4A [periplasm] => H+ [cytosol] + Tolfenamic Acid M4A [cytosol]. Glucuronate transport in via proton symport Tolfenamic Acid M4A, periplasmatic, no gene assigned.
- N-(2-Methyl-3- Chloro-4-Hydroxyphenyl)-Anthranilic Acid [extracellular space] <=> N-(2-Methyl-3- Chloro-4-Hydroxyphenyl)-Anthranilic Acid [periplasm]. N-(2-Methyl-3- Chloro-4-Hydroxyphenyl)-Anthranilic Acid  diffusion extracellular to periplasm, no gene assigned.
- H+ [periplasm] + N-(2-Methyl-3- Chloro-4-Hydroxyphenyl)-Anthranilic Acid [periplasm] => H+ [cytosol] + N-(2-Methyl-3- Chloro-4-Hydroxyphenyl)-Anthranilic Acid [cytosol]. Glucuronate transport in via proton symport N-(2-Methyl-3- Chloro-4-Hydroxyphenyl)-Anthranilic Acid, periplasmatic, no gene assigned.
- Tolfenamic Acid M5A [extracellular space] <=> Tolfenamic Acid M5A [periplasm]. Tolfenamic Acid M5A diffusion extracellular to periplasm, no gene assigned.
- H+ [periplasm] + Tolfenamic Acid M5A [periplasm] => H+ [cytosol] + Tolfenamic Acid M5A [cytosol]. Glucuronate transport in via proton symport Tolfenamic Acid M5A, periplasmatic, no gene assigned.
- Tolfenamic Acid M5B [extracellular space] <=> Tolfenamic Acid M5B [periplasm]. Tolfenamic Acid M5B diffusion extracellular to periplasm, no gene assigned.
- H+ [periplasm] + Tolfenamic Acid M5B [periplasm] => H+ [cytosol] + Tolfenamic Acid M5B [cytosol]. Glucuronate transport in via proton symport Tolfenamic Acid M5B, periplasmatic, no gene assigned.
- N-(2-Methyl-3-Chloro-5-Hydroxyphenyl)-Anthranilic Acid [extracellular space] <=> N-(2-Methyl-3-Chloro-5-Hydroxyphenyl)-Anthranilic Acid [periplasm]. N-(2-Methyl-3-Chloro-5-Hydroxyphenyl)-Anthranilic Acid  diffusion extracellular to periplasm, no gene assigned.
- H+ [periplasm] + N-(2-Methyl-3-Chloro-5-Hydroxyphenyl)-Anthranilic Acid [periplasm] => H+ [cytosol] + N-(2-Methyl-3-Chloro-5-Hydroxyphenyl)-Anthranilic Acid [cytosol]. Glucuronate transport in via proton symport N-(2-Methyl-3-Chloro-5-Hydroxyphenyl)-Anthranilic Acid, periplasmatic, no gene assigned.
- N-(2-Methyl-3-Chloro-5-Hydroxyphenyl)-Anthranilic Acid [cytosol] => N-(2-Methyl-3-Chloro-5-Hydroxyphenyl)-Anthranilic Acid [periplasm]. beta-glucuronidase reaction product export N-(2-Methyl-3-Chloro-5-Hydroxyphenyl)-Anthranilic Acid, periplasmatic, no gene assigned.
- N-(2-Carboxy-3-Chlorophenyl)-Anthranilic Acid [extracellular space] <=> N-(2-Carboxy-3-Chlorophenyl)-Anthranilic Acid [periplasm]. N-(2-Carboxy-3-Chlorophenyl)-Anthranilic Acid  diffusion extracellular to periplasm, no gene assigned.
- H+ [periplasm] + N-(2-Carboxy-3-Chlorophenyl)-Anthranilic Acid [periplasm] => H+ [cytosol] + N-(2-Carboxy-3-Chlorophenyl)-Anthranilic Acid [cytosol]. Glucuronate transport in via proton symport N-(2-Carboxy-3-Chlorophenyl)-Anthranilic Acid, periplasmatic, no gene assigned.
- N-(2-Methyl-3-Chloro-4-Metoxyphenyl)-Anthranilic Acid [extracellular space] <=> N-(2-Methyl-3-Chloro-4-Metoxyphenyl)-Anthranilic Acid [periplasm]. N-(2-Methyl-3-Chloro-4-Metoxyphenyl)-Anthranilic Acid  diffusion extracellular to periplasm, no gene assigned.
- H+ [periplasm] + N-(2-Methyl-3-Chloro-4-Metoxyphenyl)-Anthranilic Acid [periplasm] => H+ [cytosol] + N-(2-Methyl-3-Chloro-4-Metoxyphenyl)-Anthranilic Acid [cytosol]. Glucuronate transport in via proton symport N-(2-Methyl-3-Chloro-4-Metoxyphenyl)-Anthranilic Acid, periplasmatic, no gene assigned.
- Tolfenamic Acid [cytosol] => Tolfenamic Acid [periplasm]. beta-glucuronidase reaction product export Tolfenamic Acid, periplasmatic, no gene assigned.
- Tolfenamic Acid [extracellular space] <=> Tolfenamic Acid [periplasm]. Tolfenamic Acid diffusion extracellular to periplasm, no gene assigned.
- Telmisartan Glucuronide [extracellular space] <=> Telmisartan Glucuronide [periplasm]. Telmisartan Glucuronide diffusion extracellular to periplasm, no gene assigned.
- H+ [periplasm] + Telmisartan Glucuronide [periplasm] => H+ [cytosol] + Telmisartan Glucuronide [cytosol]. Glucuronate transport in via proton symport Telmisartan Glucuronide, periplasmatic, no gene assigned.
- Telmisartan [cytosol] => Telmisartan [periplasm]. beta-glucuronidase reaction product export Telmisartan, periplasmatic, no gene assigned.
- Telmisartan [extracellular space] <=> Telmisartan [periplasm]. Telmisartan diffusion extracellular to periplasm, no gene assigned.
- thiomethyl-conjugate-acetaminophen [cytosol] => thiomethyl-conjugate-acetaminophen [periplasm]. beta-glucuronidase reaction product export thiomethyl-conjugate-acetaminophen, periplasmatic, no gene assigned.
- thiomethyl-conjugate-acetaminophen [extracellular space] <=> thiomethyl-conjugate-acetaminophen [periplasm]. thiomethyl-conjugate-acetaminophen diffusion extracellular to periplasm, no gene assigned.
- Trimethylamine N-oxide [extracellular space] <=> Trimethylamine N-oxide [periplasm]. Trimethylamine N-oxide diffusion extracellular to periplasm, no gene assigned.
- trimethylamine [extracellular space] <=> trimethylamine [periplasm]. trimethylamine diffusion extracellular to periplasm, no gene assigned.
- Tolcapone N-Acetyl Amino Glucuronide [extracellular space] <=> Tolcapone N-Acetyl Amino Glucuronide [periplasm]. Tolcapone N-Acetyl Amino Glucuronide diffusion extracellular to periplasm, no gene assigned.
- H+ [periplasm] + Tolcapone N-Acetyl Amino Glucuronide [periplasm] => H+ [cytosol] + Tolcapone N-Acetyl Amino Glucuronide [cytosol]. Glucuronate transport in via proton symport Tolcapone N-Acetyl Amino Glucuronide, periplasmatic, no gene assigned.
- Tolcapone N-Acetyl Amino Metabolite [cytosol] => Tolcapone N-Acetyl Amino Metabolite [periplasm]. beta-glucuronidase reaction product export Tolcapone N-Acetyl Amino Metabolite, periplasmatic, no gene assigned.
- Tolcapone N-Acetyl Amino Metabolite [extracellular space] <=> Tolcapone N-Acetyl Amino Metabolite [periplasm]. Tolcapone N-Acetyl Amino Metabolite diffusion extracellular to periplasm, no gene assigned.
- Tolcapone Amine Glucuronide [extracellular space] <=> Tolcapone Amine Glucuronide [periplasm]. Tolcapone Amine Glucuronide diffusion extracellular to periplasm, no gene assigned.
- H+ [periplasm] + Tolcapone Amine Glucuronide [periplasm] => H+ [cytosol] + Tolcapone Amine Glucuronide [cytosol]. Glucuronate transport in via proton symport Tolcapone Amine Glucuronide, periplasmatic, no gene assigned.
- Tolcapone Amine Derivative [cytosol] => Tolcapone Amine Derivative [periplasm]. beta-glucuronidase reaction product export Tolcapone Amine Derivative, periplasmatic, no gene assigned.
- Tolcapone Amine Derivative [extracellular space] <=> Tolcapone Amine Derivative [periplasm]. Tolcapone Amine Derivative diffusion extracellular to periplasm, no gene assigned.
- Tolcapone 3-Beta-D-Glucuronide [extracellular space] <=> Tolcapone 3-Beta-D-Glucuronide [periplasm]. Tolcapone 3-Beta-D-Glucuronide diffusion extracellular to periplasm, no gene assigned.
- H+ [periplasm] + Tolcapone 3-Beta-D-Glucuronide [periplasm] => H+ [cytosol] + Tolcapone 3-Beta-D-Glucuronide [cytosol]. Glucuronate transport in via proton symport Tolcapone 3-Beta-D-Glucuronide, periplasmatic, no gene assigned.
- Tolcapone [cytosol] => Tolcapone [periplasm]. beta-glucuronidase reaction product export Tolcapone?Ñ?è, periplasmatic, no gene assigned.
- Tolcapone [extracellular space] <=> Tolcapone [periplasm]. Tolcapone?Ñ?è diffusion extracellular to periplasm, no gene assigned.
- Tempol Hydroxylamine [cytosol] => Tempol Hydroxylamine [periplasm]. beta-glucuronidase reaction product export Tempol Hydroxylamine, periplasmatic, no gene assigned.
- Tempol Hydroxylamine [extracellular space] <=> Tempol Hydroxylamine [periplasm]. Tempol Hydroxylamine diffusion extracellular to periplasm, no gene assigned.
- Tempol 1-O-Glucuronide And 4-O-Glucoside [extracellular space] <=> Tempol 1-O-Glucuronide And 4-O-Glucoside [periplasm]. Tempol 1-O-Glucuronide And 4-O-Glucoside diffusion extracellular to periplasm, no gene assigned.
- H+ [periplasm] + Tempol 1-O-Glucuronide And 4-O-Glucoside [periplasm] => H+ [cytosol] + Tempol 1-O-Glucuronide And 4-O-Glucoside [cytosol]. Glucuronate transport in via proton symport Tempol 1-O-Glucuronide And 4-O-Glucoside, periplasmatic, no gene assigned.
- Tempol 4-O-Glucuronide [extracellular space] <=> Tempol 4-O-Glucuronide [periplasm]. Tempol 4-O-Glucuronide diffusion extracellular to periplasm, no gene assigned.
- H+ [periplasm] + Tempol 4-O-Glucuronide [periplasm] => H+ [cytosol] + Tempol 4-O-Glucuronide [cytosol]. Glucuronate transport in via proton symport Tempol 4-O-Glucuronide, periplasmatic, no gene assigned.
- Tempol 4-O-Glucoside [cytosol] => Tempol 4-O-Glucoside [periplasm]. beta-glucuronidase reaction product export Tempol 4-O-Glucoside, periplasmatic, no gene assigned.
- Tempol 4-O-Glucoside [extracellular space] <=> Tempol 4-O-Glucoside [periplasm]. Tempol 4-O-Glucoside diffusion extracellular to periplasm, no gene assigned.
- Trehalose [extracellular space] <=> Trehalose [periplasm]. Trehalose diffusion extracellular to periplasm, no gene assigned.
- Phosphoenolpyruvate [cytosol] + Trehalose [periplasm] => Pyruvate [cytosol] + alpha,alpha-Trehalose 6-phosphate [cytosol]. trehalose transport via PEP:Pyr PTS, periplasmatic (EC 2.7.1.69), no gene assigned.
- L-tryptophan [extracellular space] <=> L-tryptophan [periplasm]. L-tryptophan diffusion extracellular to periplasm, no gene assigned.
- H+ [periplasm] + L-tryptophan [periplasm] <=> H+ [cytosol] + L-tryptophan [cytosol]. L-tryptophan reversible transport via proton symport, periplasmatic, no gene assigned.
- thiomethyl-sulphoxide-acetaminophen-glucuronide [extracellular space] <=> thiomethyl-sulphoxide-acetaminophen-glucuronide [periplasm]. thiomethyl-sulphoxide-acetaminophen-glucuronide diffusion extracellular to periplasm, no gene assigned.
- H+ [periplasm] + thiomethyl-sulphoxide-acetaminophen-glucuronide [periplasm] => H+ [cytosol] + thiomethyl-sulphoxide-acetaminophen-glucuronide [cytosol]. Glucuronate transport in via proton symport thiomethyl-sulphoxide-acetaminophen-glucuronide, periplasmatic, no gene assigned.
- thiosulfate(2-) [extracellular space] <=> thiosulfate(2-) [periplasm]. thiosulfate(2-) diffusion extracellular to periplasm, no gene assigned.
- ATP [cytosol] + H2O [cytosol] + thiosulfate(2-) [periplasm] => ADP [cytosol] + H+ [cytosol] + phosphate [cytosol] + thiosulfate(2-) [cytosol]. thiosulfate transport via ABC system, periplasmatic (EC 3.6.3.25), no gene assigned.
- tetradecanoate (n-C14:0) [extracellular space] <=> tetradecanoate (n-C14:0) [periplasm]. tetradecanoate (n-C14:0) diffusion extracellular to periplasm, no gene assigned.
- H+ [periplasm] + tetradecanoate (n-C14:0) [periplasm] => H+ [cytosol] + tetradecanoate (n-C14:0) [cytosol]. Tetradecanoate transport via proton symport, periplasmatic, no gene assigned.
- L-tyrosine [extracellular space] <=> L-tyrosine [periplasm]. L-tyrosine diffusion extracellular to periplasm, no gene assigned.
- H+ [periplasm] + L-tyrosine [periplasm] <=> H+ [cytosol] + L-tyrosine [cytosol]. L-tyrosine reversible transport via proton symport, periplasmatic, no gene assigned.
- uracil [extracellular space] <=> uracil [periplasm]. uracil diffusion extracellular to periplasm, no gene assigned.
- H+ [periplasm] + uracil [periplasm] => H+ [cytosol] + uracil [cytosol]. uracil transport in via proton symport, periplasmatic, no gene assigned.
- Uridine [extracellular space] <=> Uridine [periplasm]. Uridine diffusion extracellular to periplasm, no gene assigned.
- H+ [periplasm] + Uridine [periplasm] <=> H+ [cytosol] + Uridine [cytosol]. Uridine Transport in via Proton Symport Reversible, periplasmatic, no gene assigned.
- Sodium [periplasm] + Uridine [periplasm] => Sodium [cytosol] + Uridine [cytosol]. Uridine Transport in via Sodium Symport, periplasmatic, no gene assigned.
- L-valine [extracellular space] <=> L-valine [periplasm]. L-valine diffusion extracellular to periplasm, no gene assigned.
- ATP [cytosol] + H2O [cytosol] + L-valine [periplasm] => ADP [cytosol] + H+ [cytosol] + phosphate [cytosol] + L-valine [cytosol]. L-valine transport via ABC system, periplasmatic, no gene assigned.
- H+ [periplasm] + L-valine [periplasm] <=> H+ [cytosol] + L-valine [cytosol]. L-valine reversible transport via proton symport, periplasmatic, no gene assigned.
- Xanthine [extracellular space] <=> Xanthine [periplasm]. Xanthine diffusion extracellular to periplasm, no gene assigned.
- H+ [periplasm] + Xanthine [periplasm] => H+ [cytosol] + Xanthine [cytosol]. xanthine transport in via proton symport, periplasmatic, no gene assigned.
- aldehydo-D-xylose [extracellular space] <=> aldehydo-D-xylose [periplasm]. aldehydo-D-xylose diffusion extracellular to periplasm, no gene assigned.
- ATP [cytosol] + H2O [cytosol] + aldehydo-D-xylose [periplasm] => ADP [cytosol] + H+ [cytosol] + phosphate [cytosol] + aldehydo-D-xylose [cytosol]. D-xylose transport via ABC system, periplasmatic, no gene assigned.
- aldehydo-D-xylose [periplasm] <=> aldehydo-D-xylose [cytosol]. D-Xylose Reversible Transport, periplasmatic, no gene assigned.
- Zinc [extracellular space] <=> Zinc [periplasm]. Zinc diffusion extracellular to periplasm, no gene assigned.
- ATP [cytosol] + H2O [cytosol] + Zinc [periplasm] => ADP [cytosol] + H+ [cytosol] + phosphate [cytosol] + Zinc [cytosol]. zinc transport via ABC system, periplasmatic (EC 3.6.3.5), no gene assigned.

Subsystem: Transport, periplasmatic